AGORA2 Bacteroides vulgatus ERR1203951: Reactions with no subsystem
Organism: Bacteroides vulgatus ERR1203951
10 reactions and 1 gene.

1. ATP synthase (four protons for one ATP), periplasmatic (ATPS4pp)
   ADP [cytosol] + 4 H+ [periplasm] + phosphate [cytosol] → ATP [cytosol] + H2O [cytosol] + 3 H+ [cytosol]

2. cytochrome oxidase bd (ubiquinol-8: 2 protons), periplasmatic (CYTBDpp)
   2 H+ [cytosol] + 0.5 O2 [cytosol] + Ubiquinol-8 [cytosol] → H2O [cytosol] + 2 H+ [periplasm] + Ubiquinone-8 [cytosol]

3. hydrogen:ferredoxin oxidoreductase (HYD4), EC 1.12.7.2
   Reduced ferredoxin → Oxidized ferredoxin + Hydrogen  (cytosol)

4. hydrogenase (ubiquinone-8: 2 protons), periplasmatic (HYD1pp)
   Hydrogen [cytosol] + 2 H+ [cytosol] + Ubiquinone-8 [cytosol] → 2 H+ [periplasm] + Ubiquinol-8 [cytosol]

5. NADH dehydrogenase (ubiquinone-8 ) (NADH5), EC 1.6.5.3
   H+ + NADH + Ubiquinone-8 → NAD+ + Ubiquinol-8  (cytosol)
   Genes: ERR1203951.contigs.RAST.CDS.2413

6. NADH dehydrogenase (ubiquinone-8 & 3.5 protons), periplasmatic (NADH6pp)
   4.5 H+ [cytosol] + NADH [cytosol] + Ubiquinone-8 [cytosol] → 3.5 H+ [periplasm] + NAD+ [cytosol] + Ubiquinol-8 [cytosol]

7. NADH dehydrogenase (demethylmenaquinone-8 & 0 protons) (NADH9), EC 1.6.5.3
   2-Demethylmenaquinone 8 + H+ + NADH → 2-Demethylmenaquinol 8 + NAD+  (cytosol)
   Genes: ERR1203951.contigs.RAST.CDS.2413

8. cytochrome oxidase bd (menaquinol-8: 2 protons), periplasmatic (CYTBD2pp)
   2 H+ [cytosol] + Menaquinol 8 [cytosol] + 0.5 O2 [cytosol] → H2O [cytosol] + 2 H+ [periplasm] + Menaquinone 8 [cytosol]

9. NADH dehydrogenase (menaquinone-8 & 0 protons) (NADH10), EC 1.6.5.3
   H+ + Menaquinone 8 + NADH → Menaquinol 8 + NAD+  (cytosol)
   Genes: ERR1203951.contigs.RAST.CDS.2413

10. bio1
   0.0030965 10-Formyltetrahydrofolate + 0.0030965 2-Demethylmenaquinone 8 + 0.0030965 5-Methyltetrahydrofolate + 0.0030965 acyl carrier protein + 0.025011 Peptidoglycan polymer (n subunits) + 0.0030965 Adenosylcobalamin + 0.42793 L-alanine + 0.0030965 S-Adenosyl-L-methionine + 0.2467 L-arginine + 0.20083 L-asparagine + 0.20083 L-aspartate + 40.1102 ATP + 0.0030965 calcium(2+) + 0.0030965 Chloride + 0.010648 cardiolipin (tetraoctadecanoyl, n-C18:0) + 0.010648 cardiolipin (14-methyl-hexadecanoyl, anteiso-C17) + 0.010648 cardiolipin (15-methyl-hexadecanoyl, iso-C17) + 0.0030965 CoA + 0.0030965 Co2+ + 0.025011 core oligosaccharide lipid A + 0.084104 CTP + 0.0030965 Cu2+ + 0.076147 L-cysteine + 0.018523 dATP + 0.013521 dCTP + 0.013521 dGTP + DNA replication + 0.02504 dTDP-L-rhamnose + 0.018523 dTTP + 0.0030965 FAD + 0.0030965 Fe2+ + 0.0030965 Fe3+ + 0.21909 L-glutamine + 0.21909 L-glutamate + 0.50987 Glycine + 0.0030965 Reduced glutathione + 0.13541 GTP + 35.5403 H2O + 0.079264 L-histidine + 0.2418 L-isoleucine + 0.0030965 potassium + 0.02504 KDO(2)-lipid IV(A) with laurate + 0.37539 L-leucine + 0.28544 L-lysine + 0.1278 L-methionine + 0.0030965 magnesium + 0.0030965 Mn2+ + 0.0030965 Menaquinone 8 + 0.0030965 NAD+ + 0.0030965 NADP+ + 0.010648 phosphatidylethanolamine (dioctadecanoyl, n-C18:0) + 0.010648 Phosphatidylethanolamine (14-methyl-hexadecanoyl, anteiso-C17) + 0.010648 Phosphatidylethanolamine (15-methyl-hexadecanoyl, iso-C17) + 0.010648 Phosphatidylglycerol (dioctadecanoyl, n-C18:0) + 0.010648 Phosphatidylglycerol (14-methyl-hexadecanoyl, anteiso-C17) + 0.010648 Phosphatidylglycerol (15-methyl-hexadecanoyl, iso-C17) + 0.15452 L-phenylalanine + 0.0030965 Protoheme + 0.18435 L-proline + Protein biosynthesis + 0.0030965 Putrescine + 0.0030965 Pyridoxal 5-phosphate + 0.0030965 Ubiquinone-8 + 0.0030965 Riboflavin + RNA transcription + 0.17946 L-serine + 0.0030965 Siroheme + 0.0030965 sulfate + 0.0030965 Spermidine + 0.0030965 5,6,7,8-Tetrahydrofolate + 0.0030965 Thiamine diphosphate + 0.21107 L-threonine + 0.047202 L-tryptophan + 0.12068 L-tyrosine + 0.025011 Undecaprenyl diphosphate + 0.090832 UTP + 0.35223 L-valine + 0.0030965 Zinc → 0.025011 Peptidoglycan polymer (n-1 subunits) + 40 ADP + 0.0030965 apoprotein + Produced biomass + 0.0030965 Cobinamide + 0.0030965 5,6-Dimethylbenzimidazole + 40 H+ + 39.9969 phosphate + 0.48461 Diphosphate  (cytosol)